One subsystem of 272947.5 (emmamglass/PATHGENN), a genome-scale metabolic model of Rickettsia prowazekii str. Madrid E: 4 reactions and 3 genes.
The model file names no subsystems; reactions are grouped by the subsystem or pathway that their identifiers have in BiGG, VMH, KEGG or MetaCyc, so a group may be only a fragment of its pathway.
Identifiers like rhj:HZY79_12550 are KEGG genes, often of other species, which seem to stand in for this genome's matching genes.

1. NAD-dependent threonine 4-phosphate dehydrogenase, EC 1.1.1.262
   4-(Phosphonooxy)-threonine + NAD ⇌ 2-Amino-3-oxo-4-phosphonooxybutyrate + NADH + H+  (cytosol)
   Genes: rhj:HZY79_12550

2. rxn05116
   H+ + 2-Amino-3-oxo-4-phosphonooxybutyrate → 3-Amino-2-oxopropyl phosphate + CO2  (cytosol)
   Genes: rhj:HZY79_12550

3. pyridoxine 5'-phosphate synthase, EC 2.6.99.2
   1-deoxy-D-xylulose5-phosphate + 3-Amino-2-oxopropyl phosphate → Pyridoxine phosphate + 2 H2O + Phosphate + H+  (cytosol)
   Genes: dsf:UWK_02766

4. O-Phospho-4-hydroxy-L-threonine phospho-lyase (adding water), EC 4.2.3.1
   H2O + 4-(Phosphonooxy)-threonine → 4-Hydroxy-L-threonine + Phosphate  (cytosol)
   Genes: cft:CFF04554_1068

Genes: rhj:HZY79_12550, dsf:UWK_02766, cft:CFF04554_1068

Subsystem: Vitamin B6 metabolism